LPL_RA10 (Devlin-Moyer/macaw): L-lysine biosynthesis I
Organism: Lactiplantibacillus plantarum WCFS1
5 reactions and 8 genes.

- L-aspartate-semialdehyde + NADP+ + phosphate <-> L-aspartyl-4-phosphate + NADPH + H+ in the system. aspartate semialdehyde dehydrogenase;aspartate-semialdehyde dehydrogenase;aspartate-beta-semialdehyde dehydrogenase (EC 1.2.1.11), encoded by lp_1346 or lp_2570.
- ATP + L-aspartate <-> ADP + L-aspartyl-4-phosphate in the system. aspartate kinase;aspartokinase (EC 2.7.2.4), encoded by lp_0979 or lp_2308.
- meso-diaminopimelate + H+ -> CO2 + L-lysine in the system. diaminopimelate decarboxylase (EC 4.1.1.20), encoded by lp_1713.
- L-aspartate-semialdehyde + pyruvate -> (2S,4S)-4-hydroxy-2,3,4,5-tetrahydrodipicolinate + H+ + H2O in the system. 4-hydroxy-tetrahydrodipicolinate synthase (EC 4.3.3.7), encoded by lp_2123 or lp_2685. PMID 20503968.
- (2S,4S)-4-hydroxy-2,3,4,5-tetrahydrodipicolinate + NADPH + H+ -> (S)-2,3,4,5-tetrahydrodipicolinate + NADP+ + H2O in the system. 4-hydroxy-tetrahydrodipicolinate reductase (EC 1.17.1.8), encoded by lp_1874. PMID 4378965.

Genes: lp_1346, lp_2570, lp_1713, lp_0979, lp_2308, lp_1874, lp_2123, lp_2685